# Galactose metabolism - Yersinia pestis Pestoides F (biovar Antiqua)
KEGG pathway ypp00052
Organism: Yersinia pestis Pestoides F (biovar Antiqua) (Prokaryotes > Bacteria > Enterobacteria > Yersinia)
Derived from the reference map by orthology, which does not show that the pathway is active here.
Class: Metabolism > Carbohydrate metabolism

## Galactose degradation, Leloir pathway, galactose => alpha-D-glucose-1P (module M00632, complete in this genome)
1) D-Galactose <=> alpha-D-Galactose (R10619, EC 5.1.3.3). Catalysed by aldose 1-epimerase: YPDSF_2562.
2) alpha-D-Galactose => alpha-D-Galactose 1-phosphate. ATP + alpha-D-Galactose <=> ADP + alpha-D-Galactose 1-phosphate (R01092, EC 2.7.1.6). Catalysed by galactokinase: YPDSF_2560.
3) alpha-D-Galactose 1-phosphate + UDP-glucose <=> UDP-alpha-D-galactose + D-Glucose 1-phosphate. UDP-glucose + alpha-D-Galactose 1-phosphate <=> D-Glucose 1-phosphate + UDP-alpha-D-galactose (R00955, EC 2.7.7.12). Catalysed by UDPglucose--hexose-1-phosphate uridylyltransferase: YPDSF_2559.
4) UDP-alpha-D-galactose <=> UDP-glucose. UDP-glucose <=> UDP-alpha-D-galactose (R00291, EC 5.1.3.2). Catalysed by UDP-glucose 4-epimerase: YPDSF_2558.

## Further reactions
  Galactitol => D-Tagatose. Galactitol + NAD+ <=> D-Tagatose + NADH + H+ (R02928, EC 1.1.1.16). Catalysed by galactitol 2-dehydrogenase / sorbitol dehydrogenase: YPDSF_2409.
  D-Tagatose 6-phosphate <=> D-Tagatose 1,6-bisphosphate. D-Tagatose 6-phosphate + ATP <=> D-Tagatose 1,6-bisphosphate + ADP (R03236, EC 2.7.1.11). Catalysed by 6-phosphofructokinase 1: YPDSF_3826.
  D-Tagatose 1,6-bisphosphate <=> Glycerone phosphate + D-Glyceraldehyde 3-phosphate (R01069, EC 4.1.2.40). Catalysed by tagatose 1,6-diphosphate aldolase GatY/KbaY: YPDSF_0670; D-tagatose-1,6-bisphosphate aldolase subunit GatZ/KbaZ: YPDSF_0682.
  D-Tagatose 6-phosphate <=> D-Tagatose 1,6-bisphosphate. CTP + D-Tagatose 6-phosphate <=> CDP + D-Tagatose 1,6-bisphosphate (R03237, EC 2.7.1.11). Catalysed by 6-phosphofructokinase 1: YPDSF_3826.
  D-Tagatose 6-phosphate <=> D-Tagatose 1,6-bisphosphate. UTP + D-Tagatose 6-phosphate <=> UDP + D-Tagatose 1,6-bisphosphate (R03238, EC 2.7.1.11). Catalysed by 6-phosphofructokinase 1: YPDSF_3826.
  D-Tagatose 6-phosphate <=> D-Tagatose 1,6-bisphosphate. ITP + D-Tagatose 6-phosphate <=> IDP + D-Tagatose 1,6-bisphosphate (R03239, EC 2.7.1.11). Catalysed by 6-phosphofructokinase 1: YPDSF_3826.
  D-Galactose <=> D-Tagatose (R13545, EC 5.3.1.4). Catalysed by L-arabinose isomerase: YPDSF_0881.
  Lactose => alpha-D-Glucose + D-Galactose. Lactose + H2O <=> alpha-D-Glucose + D-Galactose (R01678, EC 3.2.1.23). Catalysed by beta-galactosidase: YPDSF_1792.
  alpha-D-Glucose <=> alpha-D-Glucose 6-phosphate. ATP + alpha-D-Glucose <=> ADP + alpha-D-Glucose 6-phosphate (R01786, EC 2.7.1.2). Catalysed by glucokinase: YPDSF_2084.
  Galactan => D-Galactose. Galactan + H2O <=> D-Galactose + Galactan (R01105, EC 3.2.1.23). Catalysed by beta-galactosidase: YPDSF_1792.
  alpha-D-Galactosyl-(1->3)-1D-myo-inositol <=> D-Galactose + myo-Inositol. alpha-D-Galactosyl-(1->3)-1D-myo-inositol + H2O <=> myo-Inositol + D-Galactose (R01194, EC 3.2.1.22). Catalysed by alpha-galactosidase: YPDSF_1394.
  Raffinose => Sucrose. Raffinose + H2O <=> D-Galactose + Sucrose (R01103, EC 3.2.1.22). Catalysed by alpha-galactosidase: YPDSF_1394.
  Sucrose => D-Glucose + D-Fructose. Sucrose + H2O <=> D-Fructose + D-Glucose (R00801, EC 3.2.1.20). Catalysed by alpha-glucosidase: YPDSF_0666, YPDSF_2833.
  Melibiose => D-Galactose + D-Glucose. Melibiose + H2O <=> D-Galactose + D-Glucose (R01101, EC 3.2.1.22). Catalysed by alpha-galactosidase: YPDSF_1394.
  Stachyose => D-Galactose + Raffinose. Stachyose + H2O <=> Raffinose + D-Galactose (R03634, EC 3.2.1.22). Catalysed by alpha-galactosidase: YPDSF_1394.
  D-Gal alpha 1->6D-Gal alpha 1->6D-Glucose => Melibiose + D-Galactose. D-Gal alpha 1->6D-Gal alpha 1->6D-Glucose + H2O <=> D-Galactose + Melibiose (R05549, EC 3.2.1.22). Catalysed by alpha-galactosidase: YPDSF_1394.
  D-Glucose 1-phosphate <=> UDP-glucose. UTP + D-Glucose 1-phosphate <=> Diphosphate + UDP-glucose (R00289, EC 2.7.7.9). Catalysed by UTP--glucose-1-phosphate uridylyltransferase: YPDSF_1436, YPDSF_1437.
  D-Glucose 1-phosphate <=> alpha-D-Glucose 6-phosphate (R00959, EC 5.4.2.2). Catalysed by phosphoglucomutase: YPDSF_1589.
  3-beta-D-Galactosyl-sn-glycerol <=> Glycerol + D-Galactose. 3-beta-D-Galactosyl-sn-glycerol + H2O <=> D-Galactose + Glycerol (R01104, EC 3.2.1.22). Catalysed by alpha-galactosidase: YPDSF_1394.
  Epimelibiose <=> D-Mannose + D-Galactose. Epimelibiose + H2O <=> D-Mannose + D-Galactose (R01329, EC 3.2.1.22). Catalysed by alpha-galactosidase: YPDSF_1394.
  Melibiitol <=> D-Sorbitol + D-Galactose. Melibiitol + H2O <=> D-Sorbitol + D-Galactose (R02926, EC 3.2.1.22). Catalysed by alpha-galactosidase: YPDSF_1394.
  N-Acetyl-D-galactosamine => N-Acetyl-D-galactosamine 6-phosphate. N-Acetyl-D-galactosamine + Protein N(pi)-phospho-L-histidine <=> N-Acetyl-D-galactosamine 6-phosphate + Protein histidine (R08366, EC 2.7.1.-). Catalysed by N-acetylgalactosamine PTS system EIIA component: YPDSF_0677; N-acetylgalactosamine PTS system EIIB component: YPDSF_0680; N-acetylgalactosamine PTS system EIIC component: YPDSF_0679; N-acetylgalactosamine PTS system EIID component: YPDSF_0678.
  N-Acetyl-D-galactosamine 6-phosphate => D-Galactosamine 6-phosphate. N-Acetyl-D-galactosamine 6-phosphate + H2O <=> D-Galactosamine 6-phosphate + Acetate (R05168, EC 3.5.1.-). Catalysed by N-acetylgalactosamine-6-phosphate deacetylase: YPDSF_0676.
  D-Galactosamine 6-phosphate => D-Tagatose 6-phosphate. D-Galactosamine 6-phosphate + H2O <=> D-Tagatose 6-phosphate + Ammonia (R08365, EC 3.5.99.-). Catalysed by D-galactosamine 6-phosphate deaminase/isomerase: YPDSF_0681.
  D-Galactosamine => D-Galactosamine 6-phosphate. D-Galactosamine + Protein N(pi)-phospho-L-histidine <=> D-Galactosamine 6-phosphate + Protein histidine (R08367, EC 2.7.1.-). Catalysed by N-acetylgalactosamine PTS system EIIA component: YPDSF_0677.

## Modules complete in this genome
  Galactose degradation, Leloir pathway, galactose => alpha-D-glucose-1P (M00632)
  UDP-Gal biosynthesis, Gal => UDP-Gal (M00554)
